No description (dengxiao01/model_contorl): Nucleotide Salvage Pathway
Organism: Agrobacterium fabrum str. C58
21 reactions and 19 genes.
The model file names no subsystems; reactions are grouped by the subsystem or pathway that their identifiers have in BiGG, VMH, KEGG or MetaCyc, so a group may be only a fragment of its pathway.

1. mnxr145269, EC 2.4.2.8
   IMP + diphosphate <=> 5-phospho-alpha-D-ribose 1-diphosphate + hypoxanthine  (generic compartment 1)
   Genes: gpt;Atu1731;AGR_C_3180

2. mnxr188980, EC 2.4.2.10, 2.4.2.9
   5-phospho-alpha-D-ribose 1-diphosphate + uracil <=> UMP + diphosphate  (generic compartment 1)
   Genes: upp;Atu0135;AGR_C_216

3. mnxr188547, EC 3.6.1.19, 3.6.1.23, 3.6.1.8, 3.6.1.9
   UTP + H2O <=> UMP + diphosphate + H(+)  (generic compartment 1)
   Genes: maf1;Atu0533;AGR_C_943

4. mnxr188974, EC 2.7.4.14, 2.7.4.22, 2.7.4.25, 2.7.4.4, 2.7.4.8
   UDP + ADP <=> UMP + ATP  (generic compartment 1)
   Genes: pyrH;Atu1376;AGR_C_2544

5. mnxr189022, EC 2.4.2.22, 2.4.2.8
   XMP + diphosphate <=> 5-phospho-alpha-D-ribose 1-diphosphate + xanthine  (generic compartment 1)
   Genes: gpt;Atu1731;AGR_C_3180

6. mnxr190607, EC 2.4.2.7, 2.4.2.8
   5-phospho-alpha-D-ribose 1-diphosphate + adenine <=> diphosphate + AMP  (generic compartment 1)
   Genes: apt;Atu2236;AGR_C_4069

7. mnxr152871, EC 3.5.4.2
   adenine + H(+) + H2O <=> NH4(+) + hypoxanthine  (generic compartment 1)
   Genes: ade1;adeC;Atu2292;AGR_C_4165 or ade2;adeC;Atu4426;AGR_L_883 or Atu0136;AGR_C_218

8. mnxr94854, EC 3.5.1.-
   (Z)-3-aminoacrylate + H(+) + H2O <=> 3-oxopropanoate + NH4(+)  (generic compartment 1)
   Genes: rutD;Atu2497;AGR_C_4537

9. mnxr145805, EC 3.6.1.-, 3.6.1.19, 3.6.1.66, 3.6.1.9
   diphosphate + dIMP + H(+) <=> dITP + H2O  (generic compartment 1)
   Genes: Atu0326;AGR_C_570

10. mnxr146568, EC 2.4.2.2, 2.4.2.3, 2.4.2.4
   2-deoxy-alpha-D-ribose 1-phosphate + thymine <=> thymidine + phosphate  (generic compartment 1)
   Genes: deoA;Atu0133;AGR_C_214

11. mnxr104885, EC 2.7.1.145, 2.7.1.21, 2.7.1.76
   H(+) + dTMP + ADP <=> ATP + thymidine  (generic compartment 1)
   Genes: tdk;Atu2282;AGR_C_4147

12. mnxr188119, EC 2.7.4.8
   GMP + ATP <=> GDP + ADP  (generic compartment 1)
   Genes: gmk;Atu1101;AGR_C_2038

13. mnxr188537, EC 2.3.1.193, 2.7.7.4, 3.1.3.2, 3.6.1.15, 3.6.1.3, 3.6.1.5, 3.6.4.13, 3.6.5.1, 3.6.5.2, 3.6.5.3, 3.6.5.4, 3.6.5.5, 3.6.5.6, 3.6.5.n1
   GDP + H(+) + phosphate <=> GTP + H2O  (generic compartment 1)
   Genes: lepA;Atu0241;AGR_C_411

14. mnxr188541, EC 3.6.1.-, 3.6.1.19, 3.6.1.66, 3.6.1.9
   XTP + H2O <=> XMP + diphosphate + H(+)  (generic compartment 1)
   Genes: Atu0326;AGR_C_570

15. mnxr188549, EC 3.6.1.-, 3.6.1.19, 3.6.1.66, 3.6.1.8, 3.6.1.9
   IMP + diphosphate + H(+) <=> ITP + H2O  (generic compartment 1)
   Genes: Atu0326;AGR_C_570

16. mnxr188916, EC 2.1.1.45
   (6R)-5,10-methylene-5,6,7,8-tetrahydrofolate + dUMP <=> dTMP + 7,8-dihydrofolate  (generic compartment 1)
   Genes: thyA;Atu2047;AGR_C_3709

17. mnxr97804, EC 2.7.4.12, 2.7.4.13, 2.7.4.9
   dTDP + ADP <=> dTMP + ATP  (generic compartment 1)
   Genes: tmk;Atu1498;AGR_C_2760

18. mnxr190870, EC 2.7.4.14, 2.7.4.25
   CDP + ADP <=> CMP + ATP  (generic compartment 1)
   Genes: cmk;Atu4103;AGR_L_1498

19. mnxr95450, EC 2.7.4.10, 2.7.4.3, 2.7.4.4, 2.7.4.8
   ATP + AMP <=> 2 ADP  (generic compartment 1)
   Genes: adk;Atu1926;AGR_C_3521

20. mnxr97053, EC 2.7.4.13, 2.7.4.14, 2.7.4.25
   dCMP + ATP <=> ADP + dCDP  (generic compartment 1)
   Genes: cmk;Atu4103;AGR_L_1498

21. mnxr97822, EC 3.6.1.-, 3.6.1.19, 3.6.1.23, 3.6.1.8, 3.6.1.9
   diphosphate + H(+) + dUMP <=> dUTP + H2O  (generic compartment 1)
   Genes: dut;Atu0314;AGR_C_548

Genes: tdk;Atu2282;AGR_C_4147, gpt;Atu1731;AGR_C_3180, Atu0326;AGR_C_570, deoA;Atu0133;AGR_C_214, ade1;adeC;Atu2292;AGR_C_4165, ade2;adeC;Atu4426;AGR_L_883, Atu0136;AGR_C_218, gmk;Atu1101;AGR_C_2038, lepA;Atu0241;AGR_C_411, maf1;Atu0533;AGR_C_943, thyA;Atu2047;AGR_C_3709, pyrH;Atu1376;AGR_C_2544, upp;Atu0135;AGR_C_216, apt;Atu2236;AGR_C_4069, cmk;Atu4103;AGR_L_1498, rutD;Atu2497;AGR_C_4537, adk;Atu1926;AGR_C_3521, tmk;Atu1498;AGR_C_2760, dut;Atu0314;AGR_C_548